pyruvate fermentation to ethanol I in an organism or community that the file does not name
Subsystem of myb71 (jotech/gapseq), a genome-scale metabolic model of an organism or community that the file does not name. It holds 20 reactions and 7 genes.

- NAD + Ethanol ⇌ H+ + NADH + Acetaldehyde in the cytosol. Ethanol:NAD+ oxidoreductase (EC 1.1.1.1), encoded by MYb71_1_142 or MYb71_1_210.
- NAD + CoA + Acetaldehyde ⇌ H+ + NADH + Acetyl-CoA in the cytosol. acetaldehyde:NAD+ oxidoreductase (CoA-acetylating) (EC 1.2.1.10), no gene assigned.
- NAD + Glycerol ⇌ H+ + NADH + D-Glyceraldehyde in the cytosol. Glycerol:NAD+ oxidoreductase (EC 1.1.1.1), encoded by MYb71_1_142 or MYb71_1_1519 or MYb71_1_210 or MYb71_1_2144 or MYb71_2_1725 or MYb71_2_1805 or MYb71_3_164.
- NAD + CoA + Butanal ⇌ H+ + NADH + Butyryl-CoA in the cytosol. butanal:NAD+ oxidoreductase (CoA-acylating) (EC 1.2.1.10), no gene assigned.
- NAD + Retinol ⇌ H+ + NADH + Retinal in the cytosol. Retinol:NAD+ oxidoreductase (EC 1.1.1.1), encoded by MYb71_1_142 or MYb71_1_210.
- NADH + Mevaldate → NAD + Mevalonic acid in the cytosol. (R)-Mevalonate:NAD+ oxidoreductase (EC 1.1.1.1), encoded by MYb71_1_142 or MYb71_1_210.
- H+ + NADH + Propanal ⇌ NAD + Optal in the cytosol. Propane-1,3-diol:NAD+ 1-oxidoreductase (EC 1.1.1.1), encoded by MYb71_1_142 or MYb71_1_210.
- NAD + 2-phenylethanol ⇌ H+ + NADH + alpha-Tolualdehyde in the cytosol. Phenylethylalcohol:NAD+ oxidoreductase (EC 1.1.1.1), encoded by MYb71_1_142 or MYb71_1_210.
- NAD + Tyrosol ⇌ H+ + NADH + 4-Hydroxyphenylacetaldehyde in the cytosol. 4-Hydroxyphenylethanol:NAD+ oxidoreductase (EC 1.1.1.1), encoded by MYb71_1_142 or MYb71_1_210.
- NAD + 5beta-Cholestane-3alpha,7alpha,26-triol ⇌ H+ + NADH + 3alpha,7alpha-Dihydroxy-5beta-cholestan-26-al in the cytosol. rxn03282 (EC 1.1.1.1), encoded by MYb71_1_142 or MYb71_1_210.
- NAD + 3,4-Dihydroxyphenylethyleneglycol ⇌ H+ + NADH + 3,4-Dihydroxymandelaldehyde in the cytosol. 3,4-Dihydroxyphenylethyleneglycol:NAD+ oxidoreductase (EC 1.1.1.1), encoded by MYb71_1_142 or MYb71_1_210.
- NAD + Isoamyl alcohol ⇌ H+ + NADH + 3-Methylbutanal in the cytosol. 3-Methylbutanol:NAD(P) oxidoreductase (EC 1.1.1.1), encoded by MYb71_1_142 or MYb71_1_210.
- NAD + 1-Naphthalenemethanol ⇌ H+ + NADH + 1-Naphthaldehyde in the cytosol. 1-hydroxymethylnaphthalene:NAD+ oxidoreductase (EC 1.1.1.1), encoded by MYb71_1_142 or MYb71_1_210.
- NAD + (2-Naphthyl)methanol ⇌ H+ + NADH + 2-Naphthaldehyde in the cytosol. (2-naphthyl)methanol:NAD+ oxidoreductase (EC 1.1.1.1), encoded by MYb71_1_142 or MYb71_1_210.
- H+ + NADH + Chloral hydrate → H2O + NAD + Trichloroethanol in the cytosol. Trichloroethanol:NAD+ oxidoreductase (EC 1.1.1.1), encoded by MYb71_1_142 or MYb71_1_210.
- H+ + NADH + Aldophosphamide ⇌ NAD + Alcophosphamide in the cytosol. alcophosphamide:NAD+ oxidoreductase (EC 1.1.1.1), encoded by MYb71_1_142 or MYb71_1_210.
- NAD + 2-Phenyl-1,3-propanediol monocarbamate ⇌ H+ + NADH + 3-Carbamoyl-2-phenylpropionaldehyde in the cytosol. 2-phenyl-1,3-propanediol monocarbamate:NAD+ oxidoreductase (EC 1.1.1.1), encoded by MYb71_1_142 or MYb71_1_210.
- NAD + 4-Hydroxy-5-phenyltetrahydro-1,3-oxazin-2-one ⇌ H+ + NADH + 5-Phenyl-1,3-oxazinane-2,4-dione in the cytosol. 4-hydroxy-5-phenyltetrahydro-1,3-oxazin-2-one:NAD+ oxidoreductase (EC 1.1.1.1), encoded by MYb71_1_142 or MYb71_1_210.
- NAD + trans-3-Chloro-2-propene-1-ol ⇌ H+ + NADH + 3-Chloroallyl aldehyde in the cytosol. trans-3-Chloro-2-propene-1-ol:NAD+ oxidoreductase (EC 1.1.1.1), encoded by MYb71_1_142 or MYb71_1_210.
- NAD + cis-3-Chloro-2-propene-1-ol ⇌ H+ + NADH + cis-3-Chloroallyl aldehyde in the cytosol. cis-3-Chloro-2-propene-1-ol:NAD+ oxidoreductase (EC 1.1.1.1), encoded by MYb71_1_142 or MYb71_1_210.